One subsystem of Path2Models BMID000000142691, a genome-scale metabolic model of Synechococcus sp. (strain ATCC 27167 / PCC 6312): 1 reaction and 1 gene.
The model assigns no subsystems; reactions are grouped by the KEGG pathway of their KEGG reaction, so a group may be only a fragment of its pathway. Arrows are two-way because the pipeline did not curate directions.

- indole + D-glyceraldehyde 3-phosphate <-> (1S,2R)-1-C-(indol-3-yl)glycerol 3-phosphate(2-) in the intracellular. (1S,2R)-1-C-(indol-3-yl)glycerol 3-phosphate D-glyceraldehyde-3-phosphate-lyase (EC 4.1.2.8, 4.2.1.20), encoded by Syn6312_1732. KEGG R02340.

Subsystem: Benzoxazinoid biosynthesis